Peptide metabolism in Helicobacter pylori F57
Subsystem of AGORA2 Helicobacter pylori F57, a genome-scale metabolic model of Helicobacter pylori F57, version 2.01. It holds 18 reactions and 2 genes.
Reactions are grouped by the subsystem they have in other AGORA2 strains.

1. Hydrolysis of L-alanyl-L-aspartate, EC 3.4.11.23
   L-alanyl-L-aspartate + H2O ⇌ L-alanine + L-aspartate  (cytoplasm)
   Genes: HPF57_RS06455 or HPF57_RS03015
   MetaNetX MNXR63966

2. Hydrolysis of L-alanyl-L-glutamine, EC 3.4.11.23
   L-alanyl-L-glutamine + H2O ⇌ L-alanine + L-glutamine  (cytoplasm)
   Genes: HPF57_RS06455 or HPF57_RS03015
   MetaNetX MNXR63967

3. Hydrolysis of L-alanyl-L-glutamate, EC 3.4.11.23
   L-alanyl-L-glutamate + H2O ⇌ L-alanine + L-glutamate  (cytoplasm)
   Genes: HPF57_RS06455 or HPF57_RS03015
   MetaNetX MNXR46338

4. Hydrolysis of L-alanylglycine, EC 3.4.11.23
   L-alanylglycine + H2O ⇌ L-alanine + Glycine  (cytoplasm)
   Genes: HPF57_RS06455 or HPF57_RS03015
   MetaNetX MNXR63968

5. Hydrolysis of L-alanyl-L-histidine, EC 3.4.11.23
   L-alanyl-L-histidine + H2O ⇌ L-alanine + L-histidine  (cytoplasm)
   Genes: HPF57_RS06455 or HPF57_RS03015
   MetaNetX MNXR63969

6. Hydrolysis of L-alanyl-L-leucine, EC 3.4.11.23
   L-alanyl-L-leucine + H2O ⇌ L-alanine + L-leucine  (cytoplasm)
   Genes: HPF57_RS06455 or HPF57_RS03015
   MetaNetX MNXR14387

7. Hydrolysis of L-alanyl-L-threonine, EC 3.4.11.23
   L-alanyl-L-threonine + H2O ⇌ L-alanine + L-threonine  (cytoplasm)
   Genes: HPF57_RS06455 or HPF57_RS03015
   MetaNetX MNXR80879

8. Hydrolysis of L-methionyl-L-alanine, EC 3.4.11.23
   H2O + L-methionyl-L-alanine ⇌ L-alanine + L-methionine  (cytoplasm)
   Genes: HPF57_RS06455 or HPF57_RS03015
   MetaNetX MNXR80876

9. Hydrolysis of Glycyl-L-methionine, EC 3.4.11.23
   Glycyl-L-methionine + H2O ⇌ Glycine + L-methionine  (cytoplasm)
   Genes: HPF57_RS06455 or HPF57_RS03015
   MetaNetX MNXR63965

10. Hydrolysis of Glycyl-L-asparagine, EC 3.4.11.23
   Glycyl-L-asparagine + H2O ⇌ L-asparagine + Glycine  (cytoplasm)
   Genes: HPF57_RS06455 or HPF57_RS03015
   MetaNetX MNXR63971

11. Hydrolysis of Glycyl-L-aspartate, EC 3.4.11.23
   Glycyl-L-aspartate + H2O ⇌ L-aspartate + Glycine  (cytoplasm)
   Genes: HPF57_RS06455 or HPF57_RS03015
   MetaNetX MNXR63975

12. Hydrolysis of Glycyl-L-glutamine, EC 3.4.11.23
   Glycyl-L-glutamine + H2O ⇌ L-glutamine + Glycine  (cytoplasm)
   Genes: HPF57_RS06455 or HPF57_RS03015
   MetaNetX MNXR63972

13. Hydrolysis of Glycyl-L-glutamate, EC 3.4.11.23
   Glycyl-L-glutamate + H2O ⇌ L-glutamate + Glycine  (cytoplasm)
   Genes: HPF57_RS06455 or HPF57_RS03015
   MetaNetX MNXR63973

14. Hydrolysis of Glycylleucine, EC 3.4.11.2
   Glycylleucine + H2O ⇌ Glycine + L-leucine  (cytoplasm)
   Genes: HPF57_RS06455 or HPF57_RS03015
   MetaNetX MNXR100349

15. Hydrolysis of Glycylphenylalanine, EC 3.4.11.2
   Glycylphenylalanine + H2O ⇌ Glycine + L-phenylalanine  (cytoplasm)
   Genes: HPF57_RS06455 or HPF57_RS03015
   MetaNetX MNXR100357

16. Hydrolysis of Prolylglycine, EC 3.4.13.18
   Glycylproline + H2O ⇌ Glycine + L-proline  (cytoplasm)
   Genes: HPF57_RS06455 or HPF57_RS03015
   MetaNetX MNXR100360

17. Hydrolysis of Glycyl-L-tyrosine, EC 3.4.11.23
   Glycyl-L-tyrosine + H2O ⇌ Glycine + L-tyrosine  (cytoplasm)
   Genes: HPF57_RS06455 or HPF57_RS03015
   MetaNetX MNXR29607

18. Gly-Cys aminopeptidase
   Gly-Cys + H2O → L-cysteine + Glycine  (cytoplasm)
   Genes: HPF57_RS06455 or HPF57_RS03015
   MetaNetX MNXR29604

Genes: HPF57_RS06455, HPF57_RS03015